Organism: Homo sapiens
Category: Metabolite Pathway / Metabolic

Summary:
A triglyceride (TG, triacylglycerol, TAG, or triacylglyceride) is an ester derived from glycerol and three fatty acids. Triglycerides are the main constituents of body fat in humans and other animals, as well as vegetable fat. They are also present in the blood to enable the bidirectional transference of adipose fat and blood glucose from the liver, and are a major component of human skin oils. (Wikipedia) De novo biosynthesis of triglycerides is also known as the phosphatidic acid pathway, and it is mainly associated with the liver and adipose tissue. All membrane-localized enzymes are coloured dark green in the image. First, dihydroxyacetone phosphate (or glycerone phosphate) from glycolysis is used by the cytosolic enzyme glycerol-3-phosphate dehydrogenase [NAD(+)] to synthesize sn-glycerol 3-phosphate. Second, the mitochondrial outer membrane enzyme glycerol-3-phosphate acyltransferase esterifies an acyl-group to the sn-1 position of sn-glycerol 3-phosphate to form 1-acyl-sn-glycerol 3-phosphate (lysophosphatidic acid or LPA). The next three steps are localized to the endoplasmic reticulum membrane. The enzyme 1-acyl-sn-glycerol-3-phosphate acyltransferase converts LPA into phosphatidic acid (1,2-diacyl-sn-glycerol 3-phosphate) by esterifying an acyl-group to the sn-2 position of the glycerol backbone. Next, magnesium-dependent phosphatidate phosphatase catalyzes the conversion of phosphatidic acid into diacylglycerol. Last, the enzyme diacylglycerol O-acyltransferase synthesizes triacylglycerol from diacylglycerol and a fatty acyl-CoA.

Proteins:
Glycerol-3-phosphate acyltransferase 1, mitochondrial (GPAM, Q9HCL2); Glycerol-3-phosphate dehydrogenase [NAD(+)], cytoplasmic (GPD1, P21695); 1-acyl-sn-glycerol-3-phosphate acyltransferase alpha (AGPAT1, Q99943); Diacylglycerol O-acyltransferase 1 (DGAT1, O75907); Phosphatidate phosphatase LPIN1 (LPIN1, Q14693)

Metabolites:
Adrenoyl-CoA; Coenzyme A; DG(22:4(7Z,10Z,13Z,16Z)/24:0/0:0); Dihydroxyacetone phosphate; Glycerol 3-phosphate; Hydrogen Ion; LPA(22:4(7Z,10Z,13Z,16Z)/0:0); NAD; NADH; PA(22:4(7Z,10Z,13Z,16Z)/24:0); Phosphate; TG(22:4(7Z,10Z,13Z,16Z)/24:0/18:3(9Z,12Z,15Z)); Tetracosanoyl-CoA; Water; alpha-Linolenoyl-CoA

Steps:
1. NADH + Dihydroxyacetone phosphate + Hydrogen Ion => NAD + Glycerol 3-phosphate; catalyst: Glycerol-3-phosphate dehydrogenase [NAD(+)], cytoplasmic (GPD1)
2. Glycerol 3-phosphate + Adrenoyl-CoA => Coenzyme A + LPA(22:4(7Z,10Z,13Z,16Z)/0:0); catalyst: Glycerol-3-phosphate acyltransferase 1, mitochondrial (GPAM)
3. Tetracosanoyl-CoA + LPA(22:4(7Z,10Z,13Z,16Z)/0:0) => Coenzyme A + PA(22:4(7Z,10Z,13Z,16Z)/24:0); catalyst: 1-acyl-sn-glycerol-3-phosphate acyltransferase alpha (AGPAT1)
4. Water + PA(22:4(7Z,10Z,13Z,16Z)/24:0) => DG(22:4(7Z,10Z,13Z,16Z)/24:0/0:0) + Phosphate; catalyst: Phosphatidate phosphatase LPIN1 (LPIN1)
5. DG(22:4(7Z,10Z,13Z,16Z)/24:0/0:0) + alpha-Linolenoyl-CoA => Coenzyme A + TG(22:4(7Z,10Z,13Z,16Z)/24:0/18:3(9Z,12Z,15Z)); catalyst: Diacylglycerol O-acyltransferase 1 (DGAT1)

Linked pathways:
Glycolysis via Dihydroxyacetone phosphate

References:
PMID 18238778, PMID 21873652, PMID 16214399, PMID 8944226, PMID 24549054, PMID 7772607, PMID 14702039, PMID 17974005

Pathway: De Novo Triacylglycerol Biosynthesis TG(22:4(7Z,10Z,13Z,16Z)/24:0/18:3(9Z,12Z,15Z)) (SMP0025269, PW026144)